Glyoxylate and dicarboxylate metabolism in an organism or community that the file does not name
Subsystem of SRR9275192.asm1 (Gibbons-Lab/2021_microbiome_course_data), a genome-scale metabolic model of an organism or community that the file does not name. It holds 4 reactions and 4 genes.
The model file names no subsystems; reactions are grouped by the subsystem or pathway that their identifiers have in BiGG, VMH, KEGG or MetaCyc, so a group may be only a fragment of its pathway.

reaction | equation | compartment | EC | gene rule | PMID
DDPGA: 2-dehydro-3-deoxy-phosphogluconate aldolase | 4 Hydroxy 2 oxoglutarate <=> Glyoxylate + Pyruvate | cytosol | 4.1.3.16, 4.1.3.42 | - | -
GLXO1: Glyoxylate oxidase | Glyoxylate + H2O + Nicotinamide adenine dinucleotide => 2 H+ + Nicotinamide adenine dinucleotide - reduced + Oxalate | cytosol | - | k141_34_29 or k141_52_31 | -
SPT_syn: Serine-glyoxilate aminotransferase | Glyoxylate + L-Serine <=> Glycine + Hydroxypyruvate | cytosol | 2.6.1.45 | - | -
HBCHLR: (3R)-3-Hydroxybutanoyl-CoA hydro-lyase | (R)-3-Hydroxybutyryl-CoA <=> Crotonoyl-CoA + H2O | cytosol | 4.2.1.55 | k141_65_11 or k141_65_12 | -